One subsystem of AGORA2 Streptococcus pneumoniae GA14688, a genome-scale metabolic model of Streptococcus pneumoniae GA14688, version 2.01: 6 reactions and 4 genes.

1. L-arabinitol:NADP oxidoreductase, EC 1.1.1.21
   L-arabinitol + NADP+ ⇌ L-arabinose + H+ + NADPH  (cytosol)
   Genes: CN70_RS09965

2. L-arabinose isomerase, EC 5.3.1.4
   L-arabinose ⇌ L-Ribulose  (cytosol)

3. 2-dehydro-3-deoxygluconokinase, EC 2.7.1.178, 2.7.1.45
   2-Dehydro-3-deoxy-D-gluconate + ATP → 2-Dehydro-3-deoxy-D-gluconate 6-phosphate + ADP + H+  (cytosol)
   Genes: CN70_RS04830

4. L-ribulose-5-phosphate 3-epimerase, EC 5.1.3.22, 5.-.-.-
   L-Ribulose 5-phosphate ⇌ L-Xylulose 5-phosphate  (cytosol)
   Genes: 760777.3.1871_38.peg

5. L-ribulose-phosphate 4-epimerase, EC 5.1.3.4
   L-Ribulose 5-phosphate ⇌ D-xylulose 5-phosphate(2-)  (cytosol)
   Genes: CN70_RS12765

6. xylose isomerase, EC 5.3.1.5
   aldehydo-D-xylose ⇌ D-xylulose  (cytosol)

Genes: CN70_RS09965, CN70_RS04830, 760777.3.1871_38.peg, CN70_RS12765

Subsystem: Pentose and glucuronate interconversions